One subsystem of Psychrobacter_sp_S7_bc06_testmultiplegenomes (TheMEMOLab/SalmonMicrobialGenomeAtlas_SMGA), a genome-scale metabolic model of an organism or community that the file does not name: 37 reactions and 26 genes.
The model file names no subsystems; reactions are grouped by the subsystem or pathway that their identifiers have in BiGG, VMH, KEGG or MetaCyc, so a group may be only a fragment of its pathway.

1. ATP 2 deoxy 5 hydroxymethylcytidine 5 diphosphate phosphotransferase, EC 2.7.4.6
   ATP + 2do5hmc5dp → ADP + 2do5hmc5tp  (cytosol)
   Genes: Psychrobacter_sp._S7_bc06__testmultiplegenomes.RAST.CDS.730

2. ATP UDP phosphotransferase, EC 2.7.4.6
   ATP + UDP ⇌ ADP + UTP  (cytosol)
   Genes: Psychrobacter_sp._S7_bc06__testmultiplegenomes.RAST.CDS.730

3. UTP ammonia ligase ADP forming, EC 6.3.4.2
   ATP + Ammonium + UTP → 2 H+ + ADP + Phosphate + CTP  (cytosol)
   Genes: Psychrobacter_sp._S7_bc06__testmultiplegenomes.RAST.CDS.1976

4. CTP diphosphohydrolase diphosphate forming, EC 3.6.1.-, 3.6.1.65, 3.6.1.8
   H2O + CTP → 2 H+ + Diphosphate + CMP  (cytosol)
   Genes: Psychrobacter_sp._S7_bc06__testmultiplegenomes.RAST.CDS.110

5. CTP aminohydrolase, EC 3.5.4.13
   H2O + H+ + CTP → Ammonium + UTP  (cytosol)
   Genes: Psychrobacter_sp._S7_bc06__testmultiplegenomes.RAST.CDS.909

6. UTP L glutamine amido ligase ADP forming, EC 6.3.4.2
   ATP + H2O + L-Glutamine + UTP → 2 H+ + ADP + Phosphate + L-Glutamate + CTP  (cytosol)
   Genes: Psychrobacter_sp._S7_bc06__testmultiplegenomes.RAST.CDS.1976

7. ATP CDP phosphotransferase, EC 2.7.4.6
   ATP + CDP ⇌ ADP + CTP  (cytosol)
   Genes: Psychrobacter_sp._S7_bc06__testmultiplegenomes.RAST.CDS.730

8. Uridine triphosphate pyrophosphohydrolase, EC 3.6.1.19, 3.6.1.8
   H2O + UTP → 2 H+ + Diphosphate + UMP  (cytosol)
   Genes: Psychrobacter_sp._S7_bc06__testmultiplegenomes.RAST.CDS.110

9. ATP UMP phosphotransferase, EC 2.7.4.14, 2.7.4.22, 2.7.4.4
   ATP + H+ + UMP ⇌ ADP + UDP  (cytosol)
   Genes: Psychrobacter_sp._S7_bc06__testmultiplegenomes.RAST.CDS.770

10. Uridine 5 monophosphate phosphohydrolase, EC 3.1.3.5
   H2O + UMP → Phosphate + Uridine  (cytosol)
   Genes: Psychrobacter_sp._S7_bc06__testmultiplegenomes.RAST.CDS.169 or Psychrobacter_sp._S7_bc06__testmultiplegenomes.RAST.CDS.2428 or Psychrobacter_sp._S7_bc06__testmultiplegenomes.RAST.CDS.743

11. Cytidine 5 monophosphate phosphohydrolase, EC 3.1.3.5, 3.1.3.91
   H2O + CMP → Phosphate + Cytidine  (cytosol)
   Genes: Psychrobacter_sp._S7_bc06__testmultiplegenomes.RAST.CDS.169 or Psychrobacter_sp._S7_bc06__testmultiplegenomes.RAST.CDS.2428 or Psychrobacter_sp._S7_bc06__testmultiplegenomes.RAST.CDS.743

12. ATP CMP phosphotransferase, EC 2.7.4.14, 2.7.4.25
   ATP + H+ + CMP ⇌ ADP + CDP  (cytosol)
   Genes: Psychrobacter_sp._S7_bc06__testmultiplegenomes.RAST.CDS.815

13. 2 Deoxycytidine diphosphate oxidized thioredoxin 2 oxidoreductase, EC 1.17.4.1
   CDP + Reduced thioredoxin → H2O + DCDP + Oxidized thioredoxin  (cytosol)
   Genes: Psychrobacter_sp._S7_bc06__testmultiplegenomes.RAST.CDS.1079 or Psychrobacter_sp._S7_bc06__testmultiplegenomes.RAST.CDS.1085

14. ATP dCMP phosphotransferase, EC 2.7.4.14, 2.7.4.25
   ATP + H+ + DCMP ⇌ ADP + DCDP  (cytosol)
   Genes: Psychrobacter_sp._S7_bc06__testmultiplegenomes.RAST.CDS.815

15. ATP dCDP phosphotransferase, EC 2.7.4.6
   ATP + DCDP ⇌ ADP + DCTP  (cytosol)
   Genes: Psychrobacter_sp._S7_bc06__testmultiplegenomes.RAST.CDS.730

16. dCTP aminohydrolase, EC 3.5.4.13
   H2O + H+ + DCTP → Ammonium + DUTP  (cytosol)
   Genes: Psychrobacter_sp._S7_bc06__testmultiplegenomes.RAST.CDS.909

17. dUTP nucleotidohydrolase, EC 3.6.1.19, 3.6.1.23
   H2O + DUTP → 2 H+ + Diphosphate + DUMP  (cytosol)
   Genes: Psychrobacter_sp._S7_bc06__testmultiplegenomes.RAST.CDS.657

18. ATP dUMP phosphotransferase, EC 2.7.4.4, 2.7.4.9
   ATP + H+ + DUMP ⇌ ADP + DUDP  (cytosol)
   Genes: Psychrobacter_sp._S7_bc06__testmultiplegenomes.RAST.CDS.147

19. ATP dUDP phosphotransferase, EC 2.7.4.6
   ATP + DUDP ⇌ ADP + DUTP  (cytosol)
   Genes: Psychrobacter_sp._S7_bc06__testmultiplegenomes.RAST.CDS.730

20. 5 10 Methylenetetrahydrofolate dUMP C methyltransferase, EC 2.1.1.45
   5,10-Methylenetetrahydrofolate + DUMP → 7,8-Dihydrofolate + DTMP  (cytosol)
   Genes: Psychrobacter_sp._S7_bc06__testmultiplegenomes.RAST.CDS.2497

21. Thymidylate 5 phosphohydrolase, EC 3.1.3.35, 3.1.3.5
   H2O + DTMP → Phosphate + Thymidine  (cytosol)
   Genes: Psychrobacter_sp._S7_bc06__testmultiplegenomes.RAST.CDS.169 or Psychrobacter_sp._S7_bc06__testmultiplegenomes.RAST.CDS.2428 or Psychrobacter_sp._S7_bc06__testmultiplegenomes.RAST.CDS.743

22. ATP dTMP phosphotransferase, EC 2.7.4.12, 2.7.4.13, 2.7.4.9
   ATP + H+ + DTMP ⇌ ADP + DTDP  (cytosol)
   Genes: Psychrobacter_sp._S7_bc06__testmultiplegenomes.RAST.CDS.147

23. ATP dTDP phosphotransferase, EC 2.7.4.6
   ATP + DTDP ⇌ ADP + DTTP  (cytosol)
   Genes: Psychrobacter_sp._S7_bc06__testmultiplegenomes.RAST.CDS.730

24. 2 Deoxyuridine 5 monophosphate phosphohydrolase, EC 3.1.3.5
   H2O + DUMP → Phosphate + Deoxyuridine  (cytosol)
   Genes: Psychrobacter_sp._S7_bc06__testmultiplegenomes.RAST.CDS.743 or Psychrobacter_sp._S7_bc06__testmultiplegenomes.RAST.CDS.743 or Psychrobacter_sp._S7_bc06__testmultiplegenomes.RAST.CDS.2428 or Psychrobacter_sp._S7_bc06__testmultiplegenomes.RAST.CDS.169

25. hydrogen carbonate L glutamine amido ligase ADP forming carbamate phosphorylating, EC 6.3.5.5
   2 ATP + H2O + L-Glutamine + Bicarbonate → 2 H+ + 2 ADP + Phosphate + L-Glutamate + Carbamoyl phosphate  (cytosol)
   Genes: Psychrobacter_sp._S7_bc06__testmultiplegenomes.RAST.CDS.1632 and Psychrobacter_sp._S7_bc06__testmultiplegenomes.RAST.CDS.1633

26. carbamoyl phosphate L aspartate carbamoyltransferase, EC 2.1.3.2
   Carbamoyl phosphate + L-Aspartate → H+ + Phosphate + N-Carbamoyl-L-aspartate  (cytosol)
   Genes: Psychrobacter_sp._S7_bc06__testmultiplegenomes.RAST.CDS.607

27. S dihydroorotate amidohydrolase, EC 3.5.2.3
   H2O + dhor_S ⇌ H+ + N-Carbamoyl-L-aspartate  (cytosol)
   Genes: Psychrobacter_sp._S7_bc06__testmultiplegenomes.RAST.CDS.1965 or Psychrobacter_sp._S7_bc06__testmultiplegenomes.RAST.CDS.608

28. P1 P4 bis5 uridyl tetraphosphate uridylohydrolase, EC 3.6.1.17
   H2O + up4g → H+ + UTP + UMP  (cytosol)
   Genes: Psychrobacter_sp._S7_bc06__testmultiplegenomes.RAST.CDS.1024

29. Cytosine aminohydrolase, EC 3.5.4.1
   H2O + H+ + Cytosine → Ammonium + Uracil  (cytosol)
   Genes: Psychrobacter_sp._S7_bc06__testmultiplegenomes.RAST.CDS.2212

30. UMP diphosphate phospho alpha D ribosyltransferase, EC 2.4.2.9
   5-Phospho-alpha-D-ribose 1-diphosphate + Uracil → H+ + Diphosphate + UMP  (cytosol)
   Genes: Psychrobacter_sp._S7_bc06__testmultiplegenomes.RAST.CDS.2433

31. 5 Methylcytosine aminohydrolase, EC 3.5.4.1
   H2O + H+ + 5mtc → Ammonium + Thymine  (cytosol)
   Genes: Psychrobacter_sp._S7_bc06__testmultiplegenomes.RAST.CDS.2212

32. 2 Deoxycytidine 5 monophosphate phosphohydrolase, EC 3.1.3.-, 3.1.3.5
   H2O + DCMP → Phosphate + Deoxycytidine  (cytosol)
   Genes: Psychrobacter_sp._S7_bc06__testmultiplegenomes.RAST.CDS.743 or Psychrobacter_sp._S7_bc06__testmultiplegenomes.RAST.CDS.2428 or Psychrobacter_sp._S7_bc06__testmultiplegenomes.RAST.CDS.169

33. Orotidine 5 phosphate diphosphate phospho alpha D ribosyl transferase, EC 2.4.2.10
   5-Phospho-alpha-D-ribose 1-diphosphate + Orotate → H+ + Diphosphate + Orotidine 5'-phosphate  (cytosol)
   Genes: Psychrobacter_sp._S7_bc06__testmultiplegenomes.RAST.CDS.2170

34. orotidine 5 phosphate carboxy lyase UMP forming, EC 4.1.1.23
   H+ + Orotidine 5'-phosphate → CO2 + UMP  (cytosol)
   Genes: Psychrobacter_sp._S7_bc06__testmultiplegenomes.RAST.CDS.819

35. NADPH oxidized thioredoxin oxidoreductase, EC 1.6.4.5, 1.8.1.9
   NADP+ + Reduced thioredoxin → H+ + NADPH + Oxidized thioredoxin  (cytosol)
   Genes: Psychrobacter_sp._S7_bc06__testmultiplegenomes.RAST.CDS.481

36. 2 Deoxyuridine 5 diphosphate oxidized thioredoxin 2 oxidoreductase, EC 1.17.4.1
   UDP + Reduced thioredoxin → H2O + DUDP + Oxidized thioredoxin  (cytosol)
   Genes: Psychrobacter_sp._S7_bc06__testmultiplegenomes.RAST.CDS.1079 or Psychrobacter_sp._S7_bc06__testmultiplegenomes.RAST.CDS.1085

37. 3 hydroxypropionate NADP plus oxidoreductase, EC 1.1.1.-, 1.1.1.298
   NADP+ + 3-Hydroxypropanoate ⇌ H+ + NADPH + Malonate semialdehyde  (cytosol)
   Genes: Psychrobacter_sp._S7_bc06__testmultiplegenomes.RAST.CDS.2434

Subsystem: Pyrimidine metabolism